Metabolic pathways - Candidatus Nitrotoga sp. AM1P (part 2 of 6)
KEGG pathway nim01100
Organism: Candidatus Nitrotoga sp. AM1P (Prokaryotes > Bacteria > Betaproteobacteria > Nitrotoga)
Derived from the reference map by orthology, which does not show that the pathway is active here.

## Lysine biosynthesis, succinyl-DAP pathway, aspartate => lysine (module M00016, complete in this genome)
5. 2,3,4,5-Tetrahydrodipicolinate <=> N-Succinyl-2-L-amino-6-oxoheptanedioate. Succinyl-CoA + 2,3,4,5-Tetrahydrodipicolinate + H2O <=> CoA + N-Succinyl-2-L-amino-6-oxoheptanedioate (R04365, EC 2.3.1.117). Catalysed by 2,3,4,5-tetrahydropyridine-2,6-dicarboxylate N-succinyltransferase: dapD (W01_03550).
6. N-Succinyl-2-L-amino-6-oxoheptanedioate <=> N-Succinyl-LL-2,6-diaminoheptanedioate. N-Succinyl-LL-2,6-diaminoheptanedioate + 2-Oxoglutarate <=> N-Succinyl-2-L-amino-6-oxoheptanedioate + L-Glutamate (R04475, EC 2.6.1.17). Catalysed by acetylornithine/N-succinyldiaminopimelate aminotransferase: argD1 (W01_21790); N-succinyldiaminopimelate aminotransferase: W01_03560.
7. N-Succinyl-LL-2,6-diaminoheptanedioate <=> LL-2,6-Diaminoheptanedioate. N-Succinyl-LL-2,6-diaminoheptanedioate + H2O <=> Succinate + LL-2,6-Diaminoheptanedioate (R02734, EC 3.5.1.18). Catalysed by succinyl-diaminopimelate desuccinylase: dapE (W01_03520).
8. LL-2,6-Diaminoheptanedioate <=> meso-2,6-Diaminoheptanedioate (R02735, EC 5.1.1.7). Catalysed by diaminopimelate epimerase: dapF (W01_18930).
9. meso-2,6-Diaminoheptanedioate <=> L-Lysine. meso-2,6-Diaminoheptanedioate <=> L-Lysine + CO2 (R00451, EC 4.1.1.20). Catalysed by diaminopimelate decarboxylase: lysA (W01_13940).

## Heme biosynthesis, plants and bacteria, glutamate => heme (module M00121, complete in this genome)
1. L-Glutamate <=> L-Glutamyl-tRNA(Glu). tRNA(Glu) + L-Glutamate + ATP <=> L-Glutamyl-tRNA(Glu) + Diphosphate + AMP (R05578, EC 6.1.1.17). Catalysed by glutamyl-tRNA synthetase: gltX (W01_05160).
2. L-Glutamyl-tRNA(Glu) <=> (S)-4-Amino-5-oxopentanoate. L-Glutamyl-tRNA(Glu) + NADPH + H+ <=> (S)-4-Amino-5-oxopentanoate + tRNA(Glu) + NADP+ (R04109, EC 1.2.1.70). Catalysed by glutamyl-tRNA reductase: hemA (W01_19890).
3. (S)-4-Amino-5-oxopentanoate <=> 5-Aminolevulinate. 5-Aminolevulinate <=> (S)-4-Amino-5-oxopentanoate (R02272, EC 5.4.3.8). Catalysed by glutamate-1-semialdehyde 2,1-aminomutase: hemL (W01_20400).
4. 5-Aminolevulinate <=> Porphobilinogen. 2 5-Aminolevulinate <=> Porphobilinogen + 2 H2O (R00036, EC 4.2.1.24). Catalysed by porphobilinogen synthase: hemB (W01_20420).
5. Porphobilinogen <=> Hydroxymethylbilane. 4 Porphobilinogen + H2O <=> Hydroxymethylbilane + 4 Ammonia (R00084, EC 2.5.1.61). Catalysed by hydroxymethylbilane synthase: hemC (W01_20280).
6. Hydroxymethylbilane <=> Uroporphyrinogen III. Hydroxymethylbilane <=> Uroporphyrinogen III + H2O (R03165, EC 4.2.1.75). Catalysed by uroporphyrinogen-III synthase: W01_20290.
7. Uroporphyrinogen III <=> Coproporphyrinogen III. Uroporphyrinogen III <=> Coproporphyrinogen III + 4 CO2 (R03197, EC 4.1.1.37). Catalysed by uroporphyrinogen decarboxylase: hemE (W01_13310).
8. Coproporphyrinogen III <=> Protoporphyrinogen IX. Coproporphyrinogen III + Oxygen <=> Protoporphyrinogen IX + 2 CO2 + 2 H2O (R03220, EC 1.3.3.3). Catalysed by coproporphyrinogen III oxidase: hemF (W01_19920).
9. Protoporphyrinogen IX <=> Protoporphyrin. Protoporphyrinogen IX + 3 Acceptor <=> Protoporphyrin + 3 Reduced acceptor (R12605, EC 1.3.99.-). Catalysed by protoporphyrinogen IX oxidase: W01_19830.
10. Protoporphyrin <=> Heme. Protoporphyrin + Fe2+ <=> Heme + 2 H+ (R00310, EC 4.98.1.1). Catalysed by protoporphyrin/coproporphyrin ferrochelatase: hemH (W01_24570).

## Pimeloyl-ACP biosynthesis, BioC-BioH pathway, malonyl-ACP => pimeloyl-ACP (module M00572, complete in this genome)
1. Malonyl-[acyl-carrier protein] <=> Malonyl-[acp] methyl ester. S-Adenosyl-L-methionine + Malonyl-[acyl-carrier protein] <=> S-Adenosyl-L-homocysteine + Malonyl-[acp] methyl ester (R09543, EC 2.1.1.197). Catalysed by malonyl-CoA O-methyltransferase: bioC (W01_12150).
2. Malonyl-[acp] methyl ester <=> 3-Ketoglutaryl-[acp] methyl ester. Malonyl-[acp] methyl ester + Malonyl-[acyl-carrier protein] <=> 3-Ketoglutaryl-[acp] methyl ester + CO2 + Acyl-carrier protein (R10115, EC 2.3.1.179). Catalysed by 3-oxoacyl-[acyl-carrier-protein] synthase II: fabF.
3. 3-Ketoglutaryl-[acp] methyl ester <=> 3-Hydroxyglutaryl-[acp] methyl ester. 3-Ketoglutaryl-[acp] methyl ester + NADPH + H+ <=> 3-Hydroxyglutaryl-[acp] methyl ester + NADP+ (R10116, EC 1.1.1.100). Catalysed by 3-oxoacyl-[acyl-carrier protein] reductase: fabG_2.
4. 3-Hydroxyglutaryl-[acp] methyl ester <=> Enoylglutaryl-[acp] methyl ester. 3-Hydroxyglutaryl-[acp] methyl ester <=> Enoylglutaryl-[acp] methyl ester + H2O (R10117, EC 4.2.1.59). Catalysed by 3-hydroxyacyl-[acyl-carrier-protein] dehydratase: fabZ.
5. Enoylglutaryl-[acp] methyl ester <=> Glutaryl-[acp] methyl ester. Enoylglutaryl-[acp] methyl ester + NADPH + H+ <=> Glutaryl-[acp] methyl ester + NADP+ (R10118, EC 1.3.1.10). Catalysed by enoyl-[acyl-carrier protein] reductase I: fabI.
6. Glutaryl-[acp] methyl ester <=> 3-Ketopimeloyl-[acp] methyl ester. Glutaryl-[acp] methyl ester + Malonyl-[acyl-carrier protein] <=> 3-Ketopimeloyl-[acp] methyl ester + CO2 + Acyl-carrier protein (R10119, EC 2.3.1.179). Catalysed by 3-oxoacyl-[acyl-carrier-protein] synthase II: fabF.
7. 3-Ketopimeloyl-[acp] methyl ester <=> 3-Hydroxypimeloyl-[acp] methyl ester. 3-Ketopimeloyl-[acp] methyl ester + NADPH + H+ <=> 3-Hydroxypimeloyl-[acp] methyl ester + NADP+ (R10120, EC 1.1.1.100). Catalysed by 3-oxoacyl-[acyl-carrier protein] reductase: fabG_2.
8. 3-Hydroxypimeloyl-[acp] methyl ester <=> Enoylpimeloyl-[acp] methyl ester. 3-Hydroxypimeloyl-[acp] methyl ester <=> Enoylpimeloyl-[acp] methyl ester + H2O (R10121, EC 4.2.1.59). Catalysed by 3-hydroxyacyl-[acyl-carrier-protein] dehydratase: fabZ.
9. Enoylpimeloyl-[acp] methyl ester <=> Pimeloyl-[acyl-carrier protein] methyl ester. Enoylpimeloyl-[acp] methyl ester + NADPH + H+ <=> Pimeloyl-[acyl-carrier protein] methyl ester + NADP+ (R10122, EC 1.3.1.10). Catalysed by enoyl-[acyl-carrier protein] reductase I: fabI.
10. Pimeloyl-[acyl-carrier protein] methyl ester <=> Pimeloyl-[acyl-carrier protein]. Pimeloyl-[acyl-carrier protein] methyl ester + H2O <=> Pimeloyl-[acyl-carrier protein] + Methanol (R09725, EC 3.1.1.85). Catalysed by pimeloyl-[acyl-carrier protein] methyl ester esterase: bioH (W01_12160).

## Ubiquinone biosynthesis, prokaryotes, chorismate (+ polyprenyl-PP) => ubiquinol (module M00117, complete in this genome)
1. Chorismate <=> 4-Hydroxybenzoate. 4-Hydroxybenzoate + Pyruvate <=> Chorismate (R01302, EC 4.1.3.40). Catalysed by chorismate lyase: ubiC (W01_20460).
2. 4-Hydroxybenzoate + all-trans-Polyprenyl diphosphate <=> 4-Hydroxy-3-polyprenylbenzoate. all-trans-Polyprenyl diphosphate + 4-Hydroxybenzoate <=> 4-Hydroxy-3-polyprenylbenzoate + Diphosphate (R05000, EC 2.5.1.39). Catalysed by 4-hydroxybenzoate polyprenyltransferase: ubiA (W01_20470).
3. 4-Hydroxy-3-polyprenylbenzoate <=> 2-Polyprenylphenol. 2-Polyprenylphenol + CO2 <=> 4-Hydroxy-3-polyprenylbenzoate (R04985, EC 4.1.1.98). Catalysed by 4-hydroxy-3-polyprenylbenzoate decarboxylase: ubiD (W01_18430); flavin prenyltransferase: ubiX (W01_18880).
4. 2-Polyprenylphenol <=> 2-Polyprenyl-6-hydroxyphenol. 2-Polyprenylphenol + NADPH + H+ + Oxygen <=> 2-Polyprenyl-6-hydroxyphenol + NADP+ + H2O (R08768, EC 1.14.13.240). Catalysed by 2-polyprenylphenol 6-hydroxylase: W01_19970.
5. 2-Polyprenyl-6-hydroxyphenol <=> 2-Polyprenyl-6-methoxyphenol. 2-Polyprenyl-6-hydroxyphenol + S-Adenosyl-L-methionine <=> 2-Polyprenyl-6-methoxyphenol + S-Adenosyl-L-homocysteine (R08769, EC 2.1.1.222). Catalysed by 2-polyprenyl-6-hydroxyphenyl methylase / 3-demethylubiquinone-9 3-methyltransferase: ubiG (W01_07410).
6. 2-Polyprenyl-6-methoxyphenol <=> 2-Methoxy-6-all-trans-polyprenyl-1,4-benzoquinol. 2-Polyprenyl-6-methoxyphenol + Oxygen <=> 2-Methoxy-6-all-trans-polyprenyl-1,4-benzoquinol + H2O (R12658, EC 1.14.13.-). Catalysed by 2-octaprenyl-6-methoxyphenol hydroxylase: W01_17010.
7. 2-Methoxy-6-all-trans-polyprenyl-1,4-benzoquinol <=> 5-Methoxy-2-methyl-3-(all-trans-polyprenyl)benzene-1,4-diol. S-Adenosyl-L-methionine + 2-Methoxy-6-all-trans-polyprenyl-1,4-benzoquinol <=> S-Adenosyl-L-homocysteine + 5-Methoxy-2-methyl-3-(all-trans-polyprenyl)benzene-1,4-diol (R09737, EC 2.1.1.201). Catalysed by demethylmenaquinone methyltransferase / 2-methoxy-6-polyprenyl-1,4-benzoquinol methylase: ubiE (W01_12580).
8. 5-Methoxy-2-methyl-3-(all-trans-polyprenyl)benzene-1,4-diol <=> 3-Demethylubiquinol. 5-Methoxy-2-methyl-3-(all-trans-polyprenyl)benzene-1,4-diol + Reduced acceptor + Oxygen <=> 3-Demethylubiquinol + Acceptor + H2O (R12067, EC 1.14.99.60). Catalysed by 3-demethoxyubiquinol 3-hydroxylase: coq7 (W01_22760).
9. 3-Demethylubiquinol <=> Ubiquinol. S-Adenosyl-L-methionine + 3-Demethylubiquinol <=> S-Adenosyl-L-homocysteine + Ubiquinol (R12657, EC 2.1.1.64). Catalysed by 2-polyprenyl-6-hydroxyphenyl methylase / 3-demethylubiquinone-9 3-methyltransferase: ubiG.

## Deoxyribonucleotide biosynthesis, ADP/GDP/CDP/UDP => dATP/dGTP/dCTP/dUTP (module M00053, complete in this genome)
1. ADP <=> dADP. dADP + Thioredoxin disulfide + H2O <=> Thioredoxin + ADP (R02017, EC 1.17.4.1). Catalysed by ribonucleoside-diphosphate reductase alpha chain: nrdA (W01_17270); ribonucleoside-diphosphate reductase beta chain: nrdB (W01_17280).
2. dADP <=> dATP. ATP + dADP <=> ADP + dATP (R01137, EC 2.7.4.6). Catalysed by nucleoside-diphosphate kinase: ndk (W01_05240).
3. New starting compound: GDP <=> dGDP. dGDP + Thioredoxin disulfide + H2O <=> GDP + Thioredoxin (R02019, EC 1.17.4.1). Catalysed by ribonucleoside-diphosphate reductase alpha chain: nrdA; ribonucleoside-diphosphate reductase beta chain: nrdB.
4. dGDP <=> dGTP. ATP + dGDP <=> ADP + dGTP (R01857, EC 2.7.4.6). Catalysed by nucleoside-diphosphate kinase: ndk.
5. New starting compound: CDP <=> dCDP. dCDP + Thioredoxin disulfide + H2O <=> Thioredoxin + CDP (R02024, EC 1.17.4.1). Catalysed by ribonucleoside-diphosphate reductase alpha chain: nrdA; ribonucleoside-diphosphate reductase beta chain: nrdB.
6. dCDP <=> dCTP. ATP + dCDP <=> ADP + dCTP (R02326, EC 2.7.4.6). Catalysed by nucleoside-diphosphate kinase: ndk.
7. New starting compound: UDP <=> dUDP. dUDP + Thioredoxin disulfide + H2O <=> Thioredoxin + UDP (R02018, EC 1.17.4.1). Catalysed by ribonucleoside-diphosphate reductase alpha chain: nrdA; ribonucleoside-diphosphate reductase beta chain: nrdB.
8. dUDP <=> dUTP. ATP + dUDP <=> ADP + dUTP (R02331, EC 2.7.4.6). Catalysed by nucleoside-diphosphate kinase: ndk.

## Siroheme biosynthesis, glutamyl-tRNA => siroheme (module M00846, complete in this genome)
1. L-Glutamyl-tRNA(Glu) <=> (S)-4-Amino-5-oxopentanoate. Reaction R04109 (hemA), as in step 2 of module M00121.
2. (S)-4-Amino-5-oxopentanoate <=> 5-Aminolevulinate. Reaction R02272 (hemL), as in step 3 of module M00121.
3. 5-Aminolevulinate <=> Porphobilinogen. Reaction R00036 (hemB), as in step 4 of module M00121.
4. Porphobilinogen <=> Hydroxymethylbilane. Reaction R00084 (hemC), as in step 5 of module M00121.
5. Hydroxymethylbilane <=> Uroporphyrinogen III. Reaction R03165 (W01_20290), as in step 6 of module M00121.
6. Uroporphyrinogen III <=> Precorrin 2. 2 S-Adenosyl-L-methionine + Uroporphyrinogen III <=> 2 S-Adenosyl-L-homocysteine + Precorrin 2 (R03194, EC 2.1.1.107). Catalysed by uroporphyrin-III C-methyltransferase / precorrin-2 dehydrogenase / sirohydrochlorin ferrochelatase: cysG (W01_01330); uroporphyrin-III C-methyltransferase: W01_03810; uroporphyrin-III C-methyltransferase: W01_20300.
7. Precorrin 2 <=> Sirohydrochlorin. Precorrin 2 + NAD+ <=> Sirohydrochlorin + NADH + H+ (R03947, EC 1.3.1.76). Catalysed by uroporphyrin-III C-methyltransferase / precorrin-2 dehydrogenase / sirohydrochlorin ferrochelatase: cysG.
8. Sirohydrochlorin <=> Siroheme. Siroheme + 2 H+ <=> Fe2+ + Sirohydrochlorin (R02864, EC 4.99.1.4). Catalysed by uroporphyrin-III C-methyltransferase / precorrin-2 dehydrogenase / sirohydrochlorin ferrochelatase: cysG.

## PreQ1 biosynthesis, GTP => 7-Aminomethyl-7-deazaguanine (module M00988, complete in this genome)
1. GTP <=> Formamidopyrimidine nucleoside triphosphate. Reaction R00428 (folE, folE2), as in step 1 of module M00126.
2. Formamidopyrimidine nucleoside triphosphate <=> 2,5-Diaminopyrimidine nucleoside triphosphate. Reaction R05046 (folE, folE2), as in step 2 of module M00126.
3. 2,5-Diaminopyrimidine nucleoside triphosphate <=> 2,5-Diamino-6-(5'-triphosphoryl-3',4'-trihydroxy-2'-oxopentyl)-amino-4-oxopyrimidine. Reaction R05048 (folE, folE2), as in step 3 of module M00126.
4. 2,5-Diamino-6-(5'-triphosphoryl-3',4'-trihydroxy-2'-oxopentyl)-amino-4-oxopyrimidine <=> 7,8-Dihydroneopterin 3'-triphosphate. Reaction R04639 (folE, folE2), as in step 4 of module M00126.
5. 7,8-Dihydroneopterin 3'-triphosphate <=> 6-Carboxy-5,6,7,8-tetrahydropterin. 7,8-Dihydroneopterin 3'-triphosphate + H2O <=> 6-Carboxy-5,6,7,8-tetrahydropterin + Acetaldehyde + Triphosphate (R09959, EC 4.1.2.50). Catalysed by 6-pyruvoyltetrahydropterin/6-carboxytetrahydropterin synthase: W01_14610.
6. 6-Carboxy-5,6,7,8-tetrahydropterin <=> 7-Carboxy-7-carbaguanine. 6-Carboxy-5,6,7,8-tetrahydropterin <=> 7-Carboxy-7-carbaguanine + Ammonia (R10002, EC 4.3.99.3). Catalysed by 7-carboxy-7-deazaguanine synthase: queE (W01_25050).
7. 7-Carboxy-7-carbaguanine <=> 7-Cyano-7-carbaguanine. 2 ATP + Ammonia + 7-Carboxy-7-carbaguanine <=> 2 AMP + 2 Diphosphate + 7-Cyano-7-carbaguanine (R09978, EC 6.3.4.20). Catalysed by 7-cyano-7-deazaguanine synthase: queC (W01_25060).
8. 7-Cyano-7-carbaguanine <=> 7-Aminomethyl-7-carbaguanine. 7-Aminomethyl-7-carbaguanine + 2 NADP+ <=> 7-Cyano-7-carbaguanine + 2 NADPH + 2 H+ (R07605, EC 1.7.1.13). Catalysed by 7-cyano-7-deazaguanine reductase: W01_07200.

## Shikimate pathway, phosphoenolpyruvate + erythrose-4P => chorismate (module M00022, complete in this genome)
1. Phosphoenolpyruvate + D-Erythrose 4-phosphate <=> 2-Dehydro-3-deoxy-D-arabino-heptonate 7-phosphate. Phosphoenolpyruvate + D-Erythrose 4-phosphate + H2O <=> 2-Dehydro-3-deoxy-D-arabino-heptonate 7-phosphate + Orthophosphate (R01826, EC 2.5.1.54). Catalysed by 3-deoxy-7-phosphoheptulonate synthase: aroF2 (W01_07350), W01_08630.
2. 2-Dehydro-3-deoxy-D-arabino-heptonate 7-phosphate <=> 3-Dehydroquinate. 2-Dehydro-3-deoxy-D-arabino-heptonate 7-phosphate <=> 3-Dehydroquinate + Orthophosphate (R03083, EC 4.2.3.4). Catalysed by 3-dehydroquinate synthase: aroB (W01_23440).
3. 3-Dehydroquinate <=> 3-Dehydroshikimate. 3-Dehydroquinate <=> 3-Dehydroshikimate + H2O (R03084, EC 4.2.1.10). Catalysed by 3-dehydroquinate dehydratase II: aroQ1 (W01_17570).
4. 3-Dehydroshikimate <=> Shikimate. Shikimate + NADP+ <=> 3-Dehydroshikimate + NADPH + H+ (R02413, EC 1.1.1.25). Catalysed by shikimate dehydrogenase: aroE (W01_00660).
5. Shikimate <=> Shikimate 3-phosphate. ATP + Shikimate <=> ADP + Shikimate 3-phosphate (R02412, EC 2.7.1.71). Catalysed by shikimate kinase: aroK (W01_23450).
6. Shikimate 3-phosphate <=> 5-O-(1-Carboxyvinyl)-3-phosphoshikimate. Phosphoenolpyruvate + Shikimate 3-phosphate <=> Orthophosphate + 5-O-(1-Carboxyvinyl)-3-phosphoshikimate (R03460, EC 2.5.1.19). Catalysed by 3-phosphoshikimate 1-carboxyvinyltransferase: W01_02700.
7. 5-O-(1-Carboxyvinyl)-3-phosphoshikimate <=> Chorismate. 5-O-(1-Carboxyvinyl)-3-phosphoshikimate <=> Chorismate + Orthophosphate (R01714, EC 4.2.3.5). Catalysed by chorismate synthase: aroC (W01_18450).

## UDP-MurNAc biosynthesis, Fru-6P => UDP-MurNAc (module M00995, complete in this genome)
1. D-Fructose 6-phosphate <=> D-Glucosamine 6-phosphate. L-Glutamine + D-Fructose 6-phosphate <=> L-Glutamate + D-Glucosamine 6-phosphate (R00768, EC 2.6.1.16). Catalysed by glutamine---fructose-6-phosphate transaminase (isomerizing): glmS (W01_12650).
2. D-Glucosamine 6-phosphate <=> alpha-D-Glucosamine 1-phosphate. alpha-D-Glucosamine 1-phosphate <=> D-Glucosamine 6-phosphate (R02060, EC 5.4.2.10). Catalysed by phosphoglucosamine mutase: glmM (W01_24720).
3. alpha-D-Glucosamine 1-phosphate <=> N-Acetyl-alpha-D-glucosamine 1-phosphate. Acetyl-CoA + alpha-D-Glucosamine 1-phosphate <=> CoA + N-Acetyl-alpha-D-glucosamine 1-phosphate (R05332, EC 2.3.1.157). Catalysed by bifunctional UDP-N-acetylglucosamine pyrophosphorylase / glucosamine-1-phosphate N-acetyltransferase: glmU (W01_18590).
4. N-Acetyl-alpha-D-glucosamine 1-phosphate <=> UDP-N-acetyl-alpha-D-glucosamine. UTP + N-Acetyl-alpha-D-glucosamine 1-phosphate <=> Diphosphate + UDP-N-acetyl-alpha-D-glucosamine (R00416, EC 2.7.7.23). Catalysed by bifunctional UDP-N-acetylglucosamine pyrophosphorylase / glucosamine-1-phosphate N-acetyltransferase: glmU.
5. UDP-N-acetyl-alpha-D-glucosamine <=> UDP-N-acetyl-3-(1-carboxyvinyl)-D-glucosamine. Phosphoenolpyruvate + UDP-N-acetyl-alpha-D-glucosamine <=> UDP-N-acetyl-3-(1-carboxyvinyl)-D-glucosamine + Orthophosphate (R00660, EC 2.5.1.7). Catalysed by UDP-N-acetylglucosamine 1-carboxyvinyltransferase: murA (W01_18750).
6. UDP-N-acetyl-3-(1-carboxyvinyl)-D-glucosamine <=> UDP-N-acetylmuramate. UDP-N-acetylmuramate + NAD+ <=> UDP-N-acetyl-3-(1-carboxyvinyl)-D-glucosamine + NADH + H+ (R03191, EC 1.3.1.98). Catalysed by UDP-N-acetylmuramate dehydrogenase: murB (W01_19510). Alternatively: UDP-N-acetylmuramate + NADP+ <=> UDP-N-acetyl-3-(1-carboxyvinyl)-D-glucosamine + NADPH + H+ (R03192, EC 1.3.1.98). Catalysed by UDP-N-acetylmuramate dehydrogenase: murB.

## Tryptophan biosynthesis, chorismate => tryptophan (module M00023, complete in this genome)
1. Chorismate <=> Anthranilate. Chorismate + Ammonia <=> Anthranilate + Pyruvate + H2O (R00985, EC 4.1.3.27). Catalysed by anthranilate synthase component I: trpE (W01_13210); anthranilate synthase component II: pabA (W01_22240). Alternatively: Chorismate + L-Glutamine <=> Anthranilate + Pyruvate + L-Glutamate (R00986, EC 4.1.3.27). Catalysed by anthranilate synthase component I: trpE; anthranilate synthase component II: pabA.
2. Anthranilate <=> N-(5-Phospho-D-ribosyl)anthranilate. N-(5-Phospho-D-ribosyl)anthranilate + Diphosphate <=> Anthranilate + 5-Phospho-alpha-D-ribose 1-diphosphate (R01073, EC 2.4.2.18). Catalysed by anthranilate phosphoribosyltransferase: trpD (W01_22250).
3. N-(5-Phospho-D-ribosyl)anthranilate <=> 1-(2-Carboxyphenylamino)-1-deoxy-D-ribulose 5-phosphate (R03509, EC 5.3.1.24). Catalysed by phosphoribosylanthranilate isomerase: trpF (W01_12780).
4. 1-(2-Carboxyphenylamino)-1-deoxy-D-ribulose 5-phosphate <=> Indoleglycerol phosphate. 1-(2-Carboxyphenylamino)-1-deoxy-D-ribulose 5-phosphate <=> Indoleglycerol phosphate + CO2 + H2O (R03508, EC 4.1.1.48). Catalysed by indole-3-glycerol phosphate synthase: trpC (W01_22740).
5. Indoleglycerol phosphate <=> L-Tryptophan. L-Serine + Indoleglycerol phosphate <=> L-Tryptophan + D-Glyceraldehyde 3-phosphate + H2O (R02722, EC 4.2.1.20). Catalysed by tryptophan synthase alpha chain: trpA (W01_12760); tryptophan synthase beta chain: trpB (W01_12770).

## Threonine biosynthesis, aspartate => homoserine => threonine (module M00018, complete in this genome)
1. L-Aspartate <=> 4-Phospho-L-aspartate. Reaction R00480 (W01_09020), as in step 1 of module M00016.
2. 4-Phospho-L-aspartate <=> L-Aspartate 4-semialdehyde. Reaction R02291 (asd), as in step 2 of module M00016.
3. L-Aspartate 4-semialdehyde <=> L-Homoserine. L-Homoserine + NAD+ <=> L-Aspartate 4-semialdehyde + NADH + H+ (R01773, EC 1.1.1.3). Catalysed by homoserine dehydrogenase: hom (W01_15360). Alternatively: L-Homoserine + NADP+ <=> L-Aspartate 4-semialdehyde + NADPH + H+ (R01775, EC 1.1.1.3). Catalysed by homoserine dehydrogenase: hom.
4. L-Homoserine <=> O-Phospho-L-homoserine. ATP + L-Homoserine <=> ADP + O-Phospho-L-homoserine (R01771, EC 2.7.1.39). Catalysed by homoserine kinase type II: thrB (W01_17170).
5. O-Phospho-L-homoserine <=> L-Threonine. O-Phospho-L-homoserine + H2O <=> L-Threonine + Orthophosphate (R01466, EC 4.2.3.1). Catalysed by threonine synthase: thrC (W01_15350).

## Pyrimidine deoxyribonucleotide biosynthesis, UDP => dTTP (module M00938, complete in this genome)
1. UDP <=> dUDP. Reaction R02018 (nrdA, nrdB), as in step 7 of module M00053.
2. dUDP <=> dUTP. Reaction R02331 (ndk), as in step 8 of module M00053.
3. dUTP <=> dUMP. dUTP + H2O <=> dUMP + Diphosphate (R02100, EC 3.6.1.23). Catalysed by dUTP diphosphatase: dut (W01_02600).
4. dUMP <=> dTMP. dUMP + 5,10-Methylenetetrahydrofolate <=> Dihydrofolate + dTMP (R02101, EC 2.1.1.45). Catalysed by thymidylate synthase: thyA (W01_23640).
5. dTMP <=> dTDP. ATP + dTMP <=> ADP + dTDP (R02094, EC 2.7.4.9). Catalysed by dTMP kinase: tmk (W01_03580).
6. dTDP <=> dTTP. ATP + dTDP <=> ADP + dTTP (R02093, EC 2.7.4.6). Catalysed by nucleoside-diphosphate kinase: ndk.

## Ornithine biosynthesis, glutamate => ornithine (module M00028, complete in this genome)
1. L-Glutamate <=> N-Acetyl-L-glutamate. Acetyl-CoA + L-Glutamate <=> CoA + N-Acetyl-L-glutamate (R00259, EC 2.3.1.1). Catalysed by glutamate N-acetyltransferase / amino-acid N-acetyltransferase: argJ (W01_17190); amino-acid N-acetyltransferase: argA (W01_19130).
2. N-Acetyl-L-glutamate <=> N-Acetyl-L-glutamate 5-phosphate. ATP + N-Acetyl-L-glutamate <=> ADP + N-Acetyl-L-glutamate 5-phosphate (R02649, EC 2.7.2.8). Catalysed by acetylglutamate kinase: argB (W01_08650).
3. N-Acetyl-L-glutamate 5-phosphate <=> N-Acetyl-L-glutamate 5-semialdehyde. N-Acetyl-L-glutamate 5-semialdehyde + Orthophosphate + NADP+ <=> N-Acetyl-L-glutamate 5-phosphate + NADPH + H+ (R03443, EC 1.2.1.38). Catalysed by N-acetyl-gamma-glutamyl-phosphate reductase: argC (W01_25550).
4. N-Acetyl-L-glutamate 5-semialdehyde <=> N-Acetylornithine. N-Acetylornithine + 2-Oxoglutarate <=> N-Acetyl-L-glutamate 5-semialdehyde + L-Glutamate (R02283, EC 2.6.1.11). Catalysed by acetylornithine/N-succinyldiaminopimelate aminotransferase: argD1.
5. N-Acetylornithine <=> L-Ornithine. N-Acetylornithine + L-Glutamate <=> L-Ornithine + N-Acetyl-L-glutamate (R02282, EC 2.3.1.35). Catalysed by glutamate N-acetyltransferase / amino-acid N-acetyltransferase: argJ.

## Guanine ribonucleotide biosynthesis, IMP => GDP,GTP (module M00050, complete in this genome)
1. IMP <=> Xanthosine 5'-phosphate. IMP + NAD+ + H2O <=> Xanthosine 5'-phosphate + NADH + H+ (R01130, EC 1.1.1.205). Catalysed by IMP dehydrogenase: guaB (W01_14450).
2. Xanthosine 5'-phosphate <=> GMP. ATP + Xanthosine 5'-phosphate + Ammonia <=> AMP + Diphosphate + GMP (R01230, EC 6.3.5.2). Catalysed by GMP synthase (glutamine-hydrolysing): guaA (W01_14440). Alternatively: ATP + Xanthosine 5'-phosphate + L-Glutamine + H2O <=> AMP + Diphosphate + GMP + L-Glutamate (R01231, EC 6.3.5.2). Catalysed by GMP synthase (glutamine-hydrolysing): guaA.
3. GMP <=> GDP. ATP + GMP <=> ADP + GDP (R00332, EC 2.7.4.8). Catalysed by guanylate kinase: gmk (W01_13270).
4. GDP <=> GTP. ATP + GDP <=> ADP + GTP (R00330, EC 2.7.4.6). Catalysed by nucleoside-diphosphate kinase: ndk.

## Pyrimidine ribonucleotide biosynthesis, UMP => UDP/UTP,CDP/CTP (module M00052, complete in this genome)
1. UMP <=> UDP. ATP + UMP <=> ADP + UDP (R00158, EC 2.7.4.22). Catalysed by uridylate kinase: pyrH (W01_06730).
2. UDP <=> UTP. ATP + UDP <=> ADP + UTP (R00156, EC 2.7.4.6). Catalysed by nucleoside-diphosphate kinase: ndk.
3. UTP <=> CTP. ATP + UTP + Ammonia <=> ADP + Orthophosphate + CTP (R00571, EC 6.3.4.2). Catalysed by CTP synthase: pyrG (W01_02510). Alternatively: ATP + UTP + L-Glutamine + H2O <=> ADP + Orthophosphate + CTP + L-Glutamate (R00573, EC 6.3.4.2). Catalysed by CTP synthase: pyrG.
4. CTP <=> CDP. ATP + CDP <=> ADP + CTP (R00570, EC 2.7.4.6). Catalysed by nucleoside-diphosphate kinase: ndk.

## NAD biosynthesis, aspartate => quinolinate => NAD (module M00115, complete in this genome)
1. L-Aspartate <=> Iminoaspartate. L-Aspartate + Oxygen <=> Iminoaspartate + Hydrogen peroxide (R00481, EC 1.4.3.16). Catalysed by L-aspartate oxidase: nadB (W01_05890).
2. Iminoaspartate <=> Quinolinate. Quinolinate + 2 H2O + Orthophosphate <=> Iminoaspartate + Glycerone phosphate (R04292, EC 2.5.1.72). Catalysed by quinolinate synthase: nadA (W01_26280).
3. Quinolinate <=> Nicotinate D-ribonucleotide. Nicotinate D-ribonucleotide + Diphosphate + CO2 <=> Quinolinate + 5-Phospho-alpha-D-ribose 1-diphosphate (R03348, EC 2.4.2.19). Catalysed by nicotinate-nucleotide pyrophosphorylase (carboxylating): nadC (W01_15550).
4. Nicotinate D-ribonucleotide <=> Deamino-NAD+. ATP + Nicotinate D-ribonucleotide <=> Diphosphate + Deamino-NAD+ (R03005, EC 2.7.7.18). Catalysed by nicotinate-nucleotide adenylyltransferase: nadD (W01_16760).
5. Deamino-NAD+ <=> NAD+. ATP + Deamino-NAD+ + L-Glutamine + H2O <=> AMP + Diphosphate + NAD+ + L-Glutamate (R00257, EC 6.3.5.1). Catalysed by NAD+ synthase (glutamine-hydrolysing): nadE (W01_11260).

## Coenzyme A biosynthesis, pantothenate => CoA (module M00120, complete in this genome)
1. Pantothenate <=> D-4'-Phosphopantothenate. ATP + Pantothenate <=> ADP + D-4'-Phosphopantothenate (R03018, EC 2.7.1.33). Catalysed by type III pantothenate kinase: W01_15970.
2. D-4'-Phosphopantothenate <=> (R)-4'-Phosphopantothenoyl-L-cysteine. CTP + D-4'-Phosphopantothenate + L-Cysteine <=> CMP + Diphosphate + (R)-4'-Phosphopantothenoyl-L-cysteine (R04231, EC 6.3.2.5). Catalysed by phosphopantothenoylcysteine decarboxylase / phosphopantothenate---cysteine ligase: coaBC (W01_02610).
3. (R)-4'-Phosphopantothenoyl-L-cysteine <=> Pantetheine 4'-phosphate. (R)-4'-Phosphopantothenoyl-L-cysteine <=> Pantetheine 4'-phosphate + CO2 (R03269, EC 4.1.1.36). Catalysed by phosphopantothenoylcysteine decarboxylase / phosphopantothenate---cysteine ligase: coaBC.
4. Pantetheine 4'-phosphate <=> Dephospho-CoA. ATP + Pantetheine 4'-phosphate <=> Diphosphate + Dephospho-CoA (R03035, EC 2.7.7.3). Catalysed by pantetheine-phosphate adenylyltransferase: coaD (W01_23920).
5. Dephospho-CoA <=> CoA. ATP + Dephospho-CoA <=> ADP + CoA (R00130, EC 2.7.1.24). Catalysed by dephospho-CoA kinase: coaE (W01_16240).

## Biotin biosynthesis, pimeloyl-ACP/CoA => biotin (module M00123, complete in this genome)
1. Pimeloyl-[acyl-carrier protein] <=> 8-Amino-7-oxononanoate. Pimeloyl-[acyl-carrier protein] + L-Alanine <=> 8-Amino-7-oxononanoate + Acyl-carrier protein + CO2 (R10124, EC 2.3.1.47). Catalysed by 8-amino-7-oxononanoate synthase: bioF (W01_12170).
2. New starting compound: Pimeloyl-CoA <=> 8-Amino-7-oxononanoate. Pimeloyl-CoA + L-Alanine <=> 8-Amino-7-oxononanoate + CoA + CO2 (R03210, EC 2.3.1.47). Catalysed by 8-amino-7-oxononanoate synthase: bioF.
3. 8-Amino-7-oxononanoate <=> 7,8-Diaminononanoate. S-Adenosyl-L-methionine + 8-Amino-7-oxononanoate <=> S-Adenosyl-4-methylthio-2-oxobutanoate + 7,8-Diaminononanoate (R03231, EC 2.6.1.62). Catalysed by adenosylmethionine---8-amino-7-oxononanoate aminotransferase: bioA (W01_19090).
4. 7,8-Diaminononanoate <=> Dethiobiotin. ATP + 7,8-Diaminononanoate + CO2 <=> ADP + Orthophosphate + Dethiobiotin (R03182, EC 6.3.3.3). Catalysed by dethiobiotin synthetase: bioD (W01_12100).
5. Dethiobiotin <=> Biotin. Dethiobiotin + Sulfur donor + 2 S-Adenosyl-L-methionine + 2 e- + 2 H+ <=> Biotin + 2 L-Methionine + 2 5'-Deoxyadenosine (R01078, EC 2.8.1.6). Catalysed by biotin synthase: bioB (W01_12180).

## Molybdenum cofactor biosynthesis, GTP => molybdenum cofactor (module M00880, complete in this genome)
1. GTP <=> (8S)-3',8-Cyclo-7,8-dihydroguanosine 5'-triphosphate. GTP + S-Adenosyl-L-methionine + Reduced acceptor <=> (8S)-3',8-Cyclo-7,8-dihydroguanosine 5'-triphosphate + 5'-Deoxyadenosine + L-Methionine + Acceptor (R09394, EC 4.1.99.22). Catalysed by GTP 3',8-cyclase: moaA (W01_15570).
2. (8S)-3',8-Cyclo-7,8-dihydroguanosine 5'-triphosphate <=> Precursor Z. (8S)-3',8-Cyclo-7,8-dihydroguanosine 5'-triphosphate + H2O <=> Precursor Z + Diphosphate (R11372, EC 4.6.1.17). Catalysed by cyclic pyranopterin monophosphate synthase: moaC (W01_08350).
3. Precursor Z <=> Molybdopterin. Precursor Z + 2 Thiocarboxy-[sulfur-carrier protein] <=> Molybdopterin + 2 Sulfur-carrier protein (R09395, EC 2.8.1.12). Catalysed by molybdopterin synthase catalytic subunit: moaE (W01_08360).
4. Molybdopterin <=> Adenylated molybdopterin. ATP + Molybdopterin <=> Diphosphate + Adenylated molybdopterin (R09726, EC 2.7.7.75). Catalysed by molybdopterin adenylyltransferase: mogA (W01_08340).
5. Adenylated molybdopterin <=> Molybdoenzyme molybdenum cofactor. Adenylated molybdopterin + Molybdate <=> Molybdoenzyme molybdenum cofactor + AMP + H2O (R09735, EC 2.10.1.1). Catalysed by molybdopterin molybdotransferase: moeA (W01_15580).

## Adenine ribonucleotide biosynthesis, IMP => ADP,ATP (module M00049, complete in this genome)
1. IMP <=> N6-(1,2-Dicarboxyethyl)-AMP. GTP + IMP + L-Aspartate <=> GDP + Orthophosphate + N6-(1,2-Dicarboxyethyl)-AMP (R01135, EC 6.3.4.4). Catalysed by adenylosuccinate synthase: purA (W01_11340).
2. N6-(1,2-Dicarboxyethyl)-AMP <=> AMP. N6-(1,2-Dicarboxyethyl)-AMP <=> Fumarate + AMP (R01083, EC 4.3.2.2). Catalysed by adenylosuccinate lyase: purB (W01_20670).
3. AMP <=> ADP. ATP + AMP <=> 2 ADP (R00127, EC 2.7.4.3). Catalysed by adenylate kinase: adk (W01_14740).
4. ADP <=> ATP. ATP + NDP <=> ADP + Nucleoside triphosphate (R00331, EC 2.7.4.6). Catalysed by nucleoside-diphosphate kinase: ndk.

## CMP-KDO biosynthesis, ribulose-5P => CMP-KDO (module M00063, complete in this genome)
1. D-Ribulose 5-phosphate <=> D-Arabinose 5-phosphate. D-Arabinose 5-phosphate <=> D-Ribulose 5-phosphate (R01530, EC 5.3.1.13). Catalysed by arabinose-5-phosphate isomerase: W01_18780.
2. D-Arabinose 5-phosphate <=> 3-Deoxy-D-manno-octulosonate 8-phosphate. 3-Deoxy-D-manno-octulosonate 8-phosphate + Orthophosphate <=> Phosphoenolpyruvate + D-Arabinose 5-phosphate + H2O (R03254, EC 2.5.1.55). Catalysed by 2-dehydro-3-deoxyphosphooctonate aldolase (KDO 8-P synthase): kdsA (W01_02520).
3. 3-Deoxy-D-manno-octulosonate 8-phosphate <=> 3-Deoxy-D-manno-octulosonate. 3-Deoxy-D-manno-octulosonate 8-phosphate + H2O <=> 3-Deoxy-D-manno-octulosonate + Orthophosphate (R03350, EC 3.1.3.45). Catalysed by 3-deoxy-D-manno-octulosonate 8-phosphate phosphatase (KDO 8-P phosphatase): W01_18790.
4. 3-Deoxy-D-manno-octulosonate <=> CMP-3-deoxy-D-manno-octulosonate. CTP + 3-Deoxy-D-manno-octulosonate <=> Diphosphate + CMP-3-deoxy-D-manno-octulosonate (R03351, EC 2.7.7.38). Catalysed by 3-deoxy-manno-octulosonate cytidylyltransferase (CMP-KDO synthetase): kdsB (W01_14750).

## Glycine cleavage system (module M00621, complete in this genome)
1. Glycine + Lipoylprotein <=> [Protein]-S8-aminomethyldihydrolipoyllysine + CO2 (R03425, EC 1.4.4.2). Catalysed by glycine cleavage system P protein (glycine dehydrogenase): gcvP (W01_19020).
